# Ubiquinone and other terpenoid-quinone biosynthesis - Staphylococcus aureus MS4
KEGG pathway sams00130
Organism: Staphylococcus aureus MS4 (Prokaryotes > Bacteria > Bacilli > Staphylococcus)
Genes are placed on KEGG's reference pathway by orthology. The organism may not use every step.
Class: Metabolism > Metabolism of cofactors and vitamins

Ubiquinone (UQ), also called coenzyme Q, and plastoquinone (PQ) are electron carriers in oxidative phosphorylation and photosynthesis, respectively. The quinoid nucleus of ubiquinone is derived from the shikimate pathway; 4-hydroxybenzoate is directly formed from chorismate in bacteria, while it can be formed from either chorismate or tyrosine in yeast. The following biosynthesis of terpenoid moiety involves reactions of prenylation, decarboxylation, and three hydroxylations alternating with three methylations. The order of these reactions are somewhat different between bacteria and yeast. Phylloquinone (vitamin K1), menaquinone (vitamin K2), and tocopherol (vitamin E) are fat-soluble vitamins. Phylloquinone is a compound present in all photosynthetic plants serving as a cofactor for photosystem I-mediated electron transport. Menaquinone is an obligatory component of the electron-transfer pathway in bacteria.

Menaquinone biosynthesis, chorismate (+ polyprenyl-PP) => menaquinol (module M00116, complete in this genome):
(1) Chorismate <=> Isochorismate (R01717, EC 5.4.4.2). Catalysed by menaquinone-specific isochorismate synthase: NI36_04985.
(2) Isochorismate => 2-Succinyl-5-enolpyruvyl-6-hydroxy-3-cyclohexene-1-carboxylate. Isochorismate + 2-Oxoglutarate <=> 2-Succinyl-5-enolpyruvyl-6-hydroxy-3-cyclohexene-1-carboxylate + CO2 (R08165, EC 2.2.1.9). Catalysed by 2-succinyl-5-enolpyruvyl-6-hydroxy-3-cyclohexene-1-carboxylate synthase: NI36_04990.
(3) 2-Succinyl-5-enolpyruvyl-6-hydroxy-3-cyclohexene-1-carboxylate => (1R,6R)-6-Hydroxy-2-succinylcyclohexa-2,4-diene-1-carboxylate. 2-Succinyl-5-enolpyruvyl-6-hydroxy-3-cyclohexene-1-carboxylate <=> (1R,6R)-6-Hydroxy-2-succinylcyclohexa-2,4-diene-1-carboxylate + Pyruvate (R08166, EC 4.2.99.20). Catalysed by 2-succinyl-6-hydroxy-2,4-cyclohexadiene-1-carboxylate synthase: NI36_04995.
(4) (1R,6R)-6-Hydroxy-2-succinylcyclohexa-2,4-diene-1-carboxylate => 2-Succinylbenzoate. 2-Succinylbenzoate + H2O <=> (1R,6R)-6-Hydroxy-2-succinylcyclohexa-2,4-diene-1-carboxylate (R04031, EC 4.2.1.113). Catalysed by o-succinylbenzoate synthase: NI36_09595.
(5) 2-Succinylbenzoate => 2-Succinylbenzoyl-CoA. ATP + 2-Succinylbenzoate + CoA <=> AMP + Diphosphate + 2-Succinylbenzoyl-CoA (R04030, EC 6.2.1.26). Catalysed by o-succinylbenzoate---CoA ligase: NI36_09600.
(6) 2-Succinylbenzoyl-CoA <=> 1,4-Dihydroxy-2-naphthoyl-CoA. 2-Succinylbenzoyl-CoA <=> 1,4-Dihydroxy-2-naphthoyl-CoA + H2O (R07263, EC 4.1.3.36). Catalysed by naphthoate synthase: NI36_05000.
(7) 1,4-Dihydroxy-2-naphthoyl-CoA => 1,4-Dihydroxy-2-naphthoate. 1,4-Dihydroxy-2-naphthoyl-CoA + H2O <=> 1,4-Dihydroxy-2-naphthoate + CoA (R07262, EC 3.1.2.28). Catalysed by 1,4-dihydroxy-2-naphthoyl-CoA hydrolase: NI36_04465.
(8) 1,4-Dihydroxy-2-naphthoate + all-trans-Polyprenyl diphosphate => Demethylmenaquinol. all-trans-Polyprenyl diphosphate + 1,4-Dihydroxy-2-naphthoate <=> Demethylmenaquinol + Diphosphate + CO2 (R10757, EC 2.5.1.74). Catalysed by 1,4-dihydroxy-2-naphthoate polyprenyltransferase: NI36_04980.
(9) Demethylmenaquinol => Menaquinol. Demethylmenaquinol + S-Adenosyl-L-methionine <=> Menaquinol + S-Adenosyl-L-homocysteine (R09736, EC 2.1.1.163). Catalysed by demethylmenaquinone methyltransferase / 2-methoxy-6-polyprenyl-1,4-benzoquinol methylase: NI36_07265.

Further reactions:
  2-Methoxy-6-all-trans-polyprenyl-1,4-benzoquinol => 5-Methoxy-2-methyl-3-(all-trans-polyprenyl)benzene-1,4-diol. S-Adenosyl-L-methionine + 2-Methoxy-6-all-trans-polyprenyl-1,4-benzoquinol <=> S-Adenosyl-L-homocysteine + 5-Methoxy-2-methyl-3-(all-trans-polyprenyl)benzene-1,4-diol (R09737, EC 2.1.1.201). Catalysed by demethylmenaquinone methyltransferase / 2-methoxy-6-polyprenyl-1,4-benzoquinol methylase: NI36_07265.
  2-Polyprenyl-6-methoxy-1,4-benzoquinone + S-Adenosyl-L-methionine <=> 2-Polyprenyl-3-methyl-6-methoxy-1,4-benzoquinone + S-Adenosyl-L-homocysteine (R08774). Catalysed by demethylmenaquinone methyltransferase / 2-methoxy-6-polyprenyl-1,4-benzoquinol methylase: NI36_07265.

Modules complete in this genome:
  Menaquinone biosynthesis, chorismate (+ polyprenyl-PP) => menaquinol (M00116)
